AGORA2 Enterococcus faecium UC7251: CoA synthesis
Organism: Enterococcus faecium UC7251
10 reactions and 11 genes.

- 2-Dehydropantoate <-> 3-methyl-2-oxobutanoate + formaldehyde in the cytosol. 2 dehydropantoate formaldehyde lyase 3 methyl 2 oxobutanoate forming, encoded by L234_RS04425. MetaNetX MNXR7147.
- apoprotein + CoA -> acyl carrier protein + H+ + adenosine 3,5-bismonophosphate(4-) in the cytosol. acyl-carrier protein synthase (EC 2.7.8.7), encoded by L234_RS07765. MetaNetX MNXR81542.
- 2-Dehydropantoate + H+ + NADPH -> NADP+ + (R)-Pantoate in the cytosol. 2-dehydropantoate 2-reductase (EC 1.1.1.169), encoded by 1328870.3.1668.peg or 1328870.3.2064.peg.
- ATP + (R)-Pantothenate -> D-4-Phosphopantothenate + ADP + H+ in the cytosol. Pantothenate Kinase (EC 2.7.1.33), encoded by 1328870.3.770_7.peg. Rhea 16376; KEGG R03018; MetaNetX MNXR103050.
- D-4-Phosphopantothenate + ATP + L-cysteine -> N-((R)-4-Phosphopantothenoyl)-L-cysteine + AMP + H+ + Diphosphate in the cytosol. Phosphopantothenate-Cysteine Ligase (EC 6.3.2.-, 6.3.2.5), encoded by L234_RS11180 or L234_RS11175. Rhea 25159; KEGG R04230; MetaNetX MNXR103120.
- N-((R)-4-Phosphopantothenoyl)-L-cysteine + H+ -> CO2 + Pantetheine 4-phosphate in the cytosol. Phosphopantothenoylcysteine Decarboxylase (EC 4.1.1.36), encoded by 1328870.3.2265.peg. Rhea 16796; KEGG R03269; MetaNetX MNXR103098.
- ATP + H+ + Pantetheine 4-phosphate -> Dephospho-CoA + Diphosphate in the cytosol. Phosphopantetheine Adenylyltransferase (Ec 2.7.7.3), encoded by 1328870.3.887_15.peg. MetaNetX MNXR4514.
- ATP + Dephospho-CoA -> ADP + CoA + H+ in the cytosol. Dephospho Coenzyme A Kinase (EC 2.7.1.24), encoded by 1328870.3.1907_12.peg. Rhea 18248; KEGG R00130; MetaNetX MNXR97762.
- ATP + pantetheine <-> ADP + H+ + Pantetheine 4-phosphate in the cytosol. ATP:Pantothenate 4-Phosphotransferase (EC 2.7.1.33), encoded by 1328870.3.770_7.peg. MetaNetX MNXR5843.
- D-4-Phosphopantothenate + CTP + L-cysteine -> N-((R)-4-Phosphopantothenoyl)-L-cysteine + CMP + H+ + Diphosphate in the cytosol. (R)-4-Phosphopantothenate:L-Cysteine Ligase Ec:6.3.2.5, encoded by 1328870.3.2264.peg. MetaNetX MNXR4400.

Genes: L234_RS04425, L234_RS07765, 1328870.3.1907_12.peg, 1328870.3.1668.peg, 1328870.3.2064.peg, 1328870.3.770_7.peg, 1328870.3.2265.peg, L234_RS11180, L234_RS11175, 1328870.3.887_15.peg, 1328870.3.2264.peg